AGORA2 Escherichia coli O157 H7 str 1125: Starch and sucrose metabolism
Organism: Escherichia coli O157 H7 str 1125
20 reactions and 14 genes.

- Maltose + maltotriose -> D-glucose + Maltotetraose in the cytosol. Amylomaltase (maltotriose) (EC 2.4.1.25), encoded by ECF_RS17910. MetaNetX MNXR94163.
- Maltose + phosphate <-> beta D-Glucose 1-phosphate + D-glucose in the cytosol. Maltose phosphorylase (EC 2.4.1.8), encoded by ECF_RS09335 and ECF_RS09335. MetaNetX MNXR93724.
- phosphate + Trehalose <-> beta D-Glucose 1-phosphate + D-glucose in the cytosol. alpha,alpha-Trehalose:orthophosphate beta-D-glucosyltransferase (EC 2.4.1.64), encoded by ECF_RS09335 and ECF_RS09335. MetaNetX MNXR93767.
- Maltose + Maltotetraose -> D-glucose + maltopentaose in the cytosol. Amylomaltase (maltotetraose) (EC 2.4.1.25), encoded by ECF_RS17910. MetaNetX MNXR94164.
- Maltose + maltopentaose -> D-glucose + Maltohexaose in the cytosol. Amylomaltase (maltopentaose) (EC 2.4.1.25), encoded by ECF_RS17910. MetaNetX MNXR94165.
- Maltose + Maltohexaose -> D-glucose + maltoheptaose in the cytosol. Amylomaltase (maltohexaose) (EC 2.4.1.25), encoded by ECF_RS17910. MetaNetX MNXR94166.
- maltoheptaose + phosphate <-> D-Glucose 1-phosphate + Maltohexaose in the cytosol. Maltodextrin phosphorylase (maltoheptaose) (EC 2.4.1.1), encoded by ECF_RS17905. MetaNetX MNXR39736.
- maltopentaose + phosphate <-> D-Glucose 1-phosphate + Maltotetraose in the cytosol. Maltodextrin phosphorylase (maltopentaose) (EC 2.4.1.1), encoded by ECF_RS17905. MetaNetX MNXR83380.
- Maltohexaose + phosphate <-> D-Glucose 1-phosphate + maltopentaose in the cytosol. Maltodextrin phosphorylase (maltohexaose) (EC 2.4.1.1), encoded by ECF_RS17905. MetaNetX MNXR39735.
- cellobiose + H2O <-> 2 beta D-glucose in the cytosol. 1,4-beta-D-Glucan glucohydrolase, reversible (EC 3.2.1.21), encoded by ECF_RS05695. MetaNetX MNXR14507.
- ADP alpha-D-glucoside(2-) -> ADP + Glycogen + H+ in the cytosol. glycogen synthase (ADPGlc) (EC 2.4.1.21), encoded by ECF_RS17830. MetaNetX MNXR80378.
- Glycogen + phosphate -> D-Glucose 1-phosphate in the cytosol. glycogen phosphorylase, encoded by ECF_RS17905 or ECF_RS17835. MetaNetX MNXR93939.
- H2O + Maltose -> 2 D-glucose in the cytosol. Alpha-Glucosidase (EC 3.2.1.20), encoded by ECF_RS21025. KEGG R00028; MetaNetX MNXR101350.
- H2O + Maltose 6-phosphate -> D-Glucose 6-phosphate + D-glucose in the cytosol. maltose-6-phosphate hydrolase (EC 3.2.1.122), encoded by ECF_RS10770. MetaNetX MNXR93691.
- D-Glucose 6-phosphate + UDPglucose -> H+ + alpha,alpha-Trehalose 6-phosphate + UDP in the cytosol. alpha,alpha-trehalose-phosphate synthase (UDP-forming) (EC 2.4.1.15), encoded by ECF_RS14940. MetaNetX MNXR69996.
- H2O + alpha,alpha-Trehalose 6-phosphate -> D-Glucose 6-phosphate + D-glucose in the cytosol. trehalose-6-phosphate hydrolase (EC 3.2.1.93), encoded by ECF_RS19130. MetaNetX MNXR93690.
- H2O + alpha,alpha-Trehalose 6-phosphate -> phosphate + Trehalose in the cytosol. trehalose-phosphatase (EC 3.1.3.12), encoded by ECF_RS14935. MetaNetX MNXR5121.
- H2O + Trehalose -> 2 D-glucose in the cytosol. Alpha, Alpha-Trehalase (EC 3.2.1.28), encoded by ECF_RS06090. KEGG R06103; MetaNetX MNXR95163.
- Acetyl-CoA + Maltose <-> Acetyl-maltose + CoA in the cytosol. maltose O-acetyltransferase (EC 2.3.1.79), encoded by ECF_RS21315. MetaNetX MNXR3392.
- H2O + UDPglucose -> D-Glucose 1-phosphate + 2 H+ + UMP in the cytosol. UDPglucose Pyrophosphohydrolase (EC 3.6.1.45, 3.6.1.8, 3.6.1.9), encoded by ECF_RS21415. KEGG R00287; MetaNetX MNXR105070.